KBase model GCF_000177235.2: Methane metabolism
Organism: Evansella cellulosilytica DSM 2522
3 reactions and 4 genes.
The model file names no subsystems; reactions are grouped by the subsystem or pathway that their identifiers have in BiGG, VMH, KEGG or MetaCyc, so a group may be only a fragment of its pathway.

1. ATP:D-fructose-6-phosphate 1-phosphotransferase (rxn00545_c0), EC 2.7.1.11
   ATP + D-fructose-6-phosphate ⇌ ADP + H+ + D-fructose-1,6-bisphosphate  (cytosol)
   Genes: BCELL_RS15925 and BCELL_RS10900
   KEGG R00756

2. D-fructose-1,6-bisphosphate D-glyceraldehyde-3-phosphate-lyase (glycerone-phosphate-forming) (rxn00786_c0), EC 4.1.2.13
   D-fructose-1,6-bisphosphate ⇌ Glycerone-phosphate + Glyceraldehyde3-phosphate  (cytosol)
   Genes: BCELL_RS20240
   KEGG R01068

3. (2R)-O-phospho-3-sulfolactate sulfo-lyase (rxn07307_c0), EC 4.4.1.19
   Phosphoenolpyruvate + Sulfite → (2R)-Phosphosulfolactate  (cytosol)
   Genes: BCELL_RS15470
   KEGG R07476